Gut microbiome atlas model msp_1308: Pyruvate metabolism
Organism: Turicibacter sanguinis 2 (metagenomic species pangenome msp_1308)
6 reactions.
The model file names no subsystems; reactions are grouped by the subsystem or pathway that their identifiers have in BiGG, VMH, KEGG or MetaCyc, so a group may be only a fragment of its pathway.

- NAD + L-Malate <-> NADH + CO2 + Pyruvate in the cytosol. (S)-Malate:NADP+ oxidoreductase(oxaloacetate-decarboxylating) (EC 1.1.1.38, 1.1.1.39, 1.1.1.40, 4.1.1.3), no gene assigned.
- CoA + Pyruvate -> Acetyl-CoA + Formate in the cytosol. Acetyl-CoA:formate C-acetyltransferase (EC 2.3.1.54), no gene assigned.
- NADP + L-Malate <-> NADPH + CO2 + Pyruvate in the cytosol. (S)-Malate:NADP+ oxidoreductase(oxaloacetate-decarboxylating) (EC 1.1.1.38, 1.1.1.39, 1.1.1.40, 4.1.1.3), no gene assigned.
- H2O + (R)-S-Lactoylglutathione -> GSH + H+ + D-Lactate in the cytosol. S-(2-Hydroxyacyl)glutathione hydrolase (EC 3.1.2.6), no gene assigned.
- 2 Cytochrome c3+ + D-Lactate -> Pyruvate + 2 H+ + 2 Cytochrome c2+ in the cytosol. (R)-Lactate:ferricytochrome-c 2-oxidoreductase (EC 1.1.2.4, 1.1.2.5), no gene assigned.
- Phosphoenolpyruvate + NDP -> Pyruvate + NTP in the cytosol. NTP:pyruvate O2-phosphotransferase (EC 2.7.1.40), no gene assigned.